One subsystem of Generated by homology with MetaCyc database (JunGeng/Microbiota-D3), a genome-scale metabolic model of Pyramidobacter piscolens W5455: 3 reactions and 4 genes.

- ATP + L-aspartate + L-citrulline → AMP + L-arginino-succinate + diphosphate + H+ in the system. arginosuccinate synthetase;argininosuccinate synthase (EC 6.3.4.5), encoded by WP_009165901.1.
- L-arginino-succinate ⇌ L-arginine + fumarate in the system. argininosuccinate lyase;argininosuccinase (EC 4.3.2.1), encoded by argH.
- 2 ATP + L-glutamine + hydrogencarbonate + H2O → 2 ADP + carbamoyl phosphate + L-glutamate + 2 H+ + phosphate in the system. carbamoyl phosphate synthase;carbamoyl-phosphate synthetase;carbamoyl phosphate synthetase;glutamine-dependent carbamoyl-phosphate synthase;carbamoyl-phosphate synthase (glutamine-hydrolysing) (EC 6.3.5.5), encoded by WP_009163802.1 or WP_009163803.1.

Genes: WP_009165901.1, argH, WP_009163802.1, WP_009163803.1

Subsystem: L-arginine biosynthesis III (via N-acetyl-L-citrulline)